Glycine and Serine Metabolism in an organism or community that the file does not name
Subsystem of ST_CH8 (SizheQiu/MetaStLbCom), a genome-scale metabolic model of an organism or community that the file does not name. It holds 4 reactions and 4 genes.
The model file names no subsystems; reactions are grouped by the subsystem or pathway that their identifiers have in BiGG, VMH, KEGG or MetaCyc, so a group may be only a fragment of its pathway.

reaction | equation | compartment | EC | gene rule | PMID
D-serine deaminase | D Serine -> Ammoniu + Pyruvate | cytoplasm | 4.3.1.18 | CH8_0201 | -
phosphoglycerate dehydrogenase | 3 Phospho D glycerate + NAD+ -> 3 Phosphohydroxypyruvate + H + Nicotinamide adenine dinucleotide reduced | cytoplasm | 1.1.1.95 | CH8_1614 | -
phosphoserine transaminase | 3 Phosphohydroxypyruvate + L Glutamate -> 2 Oxoglutarate + O Phospho L serine | cytoplasm | 2.6.1.52 | CH8_1616 | -
phosphoserine phosphatase (L-serine) | H2O + O Phospho L serine -> Phosphate + L Serine | cytoplasm | 3.1.3.3 | CH8_1604 | -